Rectum.out.p_ctg.gfa.seq.fa.len.circular.fa.047 (ParkinsonLab/ChickenGIT_modeling): peptidoglycan maturation (meso-diaminopimelate containing)
Organism: an organism or community that the file does not name
5 reactions and 4 genes.

reaction | equation | compartment | EC | gene rule | PMID
rxn08892_c0: murein D,D-carboxypeptidase (murein5p5p) (periplasm) | H2O + two linked disacharide pentapeptide murein units (uncrosslinked, middle of chain) ⇌ D-Alanine + two linked disacharide pentapeptide and tetrapeptide murein units (uncrosslinked, middle of chain) | cytosol | 3.4.16.4 | Rectum_out_p_ctg_gfa_seq_fa_len_circular_1031149_1029338 or Rectum_out_p_ctg_gfa_seq_fa_len_circular_1055923_1057776 or Rectum_out_p_ctg_gfa_seq_fa_len_circular_1604180_1602501 or Rectum_out_p_ctg_gfa_seq_fa_len_circular_254731_256806 | -
rxn08890_c0: murein D,D-carboxypeptidase (murein5px4p) (periplasm) | D-Alanine + two disacharide linked murein units, tetrapeptide corsslinked tetrapeptide (A2pm->D-ala) (middle of chain) → H2O + two disacharide linked murein units, pentapeptide crosslinked tetrapeptide (A2pm->D-ala) (middle of chain) | cytosol | 3.4.16.4 | Rectum_out_p_ctg_gfa_seq_fa_len_circular_1031149_1029338 or Rectum_out_p_ctg_gfa_seq_fa_len_circular_1055923_1057776 or Rectum_out_p_ctg_gfa_seq_fa_len_circular_1604180_1602501 or Rectum_out_p_ctg_gfa_seq_fa_len_circular_254731_256806 | -
rxn08891_c0: murein D,D-carboxypeptidase (murein5px4px4p) (periplasm) | D-Alanine + three disacharide linked murein units (tetrapeptide crosslinked tetrapeptide (A2pm->D-ala) & tetrapeptide corsslinked tetrapeptide (A2pm->D-ala)) (middle of chain) → H2O + three disacharide linked murein units (pentapeptide crosslinked tetrapeptide (A2pm->D-ala) tetrapeptide corsslinked tetrapeptide (A2pm->D-ala)) (middle of chain) | cytosol | 3.4.16.4 | Rectum_out_p_ctg_gfa_seq_fa_len_circular_1031149_1029338 or Rectum_out_p_ctg_gfa_seq_fa_len_circular_1055923_1057776 or Rectum_out_p_ctg_gfa_seq_fa_len_circular_1604180_1602501 or Rectum_out_p_ctg_gfa_seq_fa_len_circular_254731_256806 | -
rxn08893_c0: murein D,D-carboxypeptidase (murein5p4p) (periplasm) | H2O + two linked disacharide pentapeptide and tetrapeptide murein units (uncrosslinked, middle of chain) ⇌ D-Alanine + two linked disacharide tetrapeptide murein units (uncrosslinked, middle of chain) | cytosol | 3.4.16.4 | Rectum_out_p_ctg_gfa_seq_fa_len_circular_1031149_1029338 or Rectum_out_p_ctg_gfa_seq_fa_len_circular_1055923_1057776 or Rectum_out_p_ctg_gfa_seq_fa_len_circular_1604180_1602501 or Rectum_out_p_ctg_gfa_seq_fa_len_circular_254731_256806 | -
rxn08894_c0: murein D,D-carboxypeptidase (murein5p3p) (periplasm) | H2O + two linked disacharide pentapeptide and tripeptide murein units (uncrosslinked, middle of chain) ⇌ D-Alanine + two linked disacharide tetrapeptide and tripeptide murein units (uncrosslinked, middle of chain) | cytosol | 3.4.16.4 | Rectum_out_p_ctg_gfa_seq_fa_len_circular_1031149_1029338 or Rectum_out_p_ctg_gfa_seq_fa_len_circular_1055923_1057776 or Rectum_out_p_ctg_gfa_seq_fa_len_circular_1604180_1602501 or Rectum_out_p_ctg_gfa_seq_fa_len_circular_254731_256806 | -